AGORA2 Fusobacterium necrophorum subsp funduliforme ATCC 51357: Fatty acid oxidation
Organism: Fusobacterium necrophorum subsp funduliforme ATCC 51357
9 reactions and 5 genes.

reaction | equation | compartment | EC | gene rule | PMID
acetyl-CoA C-acyltransferase (butanoyl-CoA) (r) | Acetyl-CoA + Butanoyl-CoA <-> 3-Oxohexanoyl-CoA + CoA | cytosol | 2.3.1.16 | HMPREF1049_RS06930 or HMPREF1049_RS06930 | -
acetyl-CoA C-acyltransferase (hexanoyl-CoA) (r) | Acetyl-CoA + Hexanoyl-CoA (n-C6:0CoA) <-> 3-Oxooctanoyl-CoA + CoA | cytosol | 2.3.1.16 | HMPREF1049_RS06930 | -
acetyl-CoA C-acyltransferase (octanoyl-CoA) (r) | Acetyl-CoA + Octanoyl-CoA (n-C8:0CoA) <-> 3-Oxodecanoyl-CoA + CoA | cytosol | 2.3.1.16 | HMPREF1049_RS06930 | -
acetyl-CoA C-acyltransferase (decanoyl-CoA) (r) | Acetyl-CoA + Decanoyl-CoA (n-C10:0CoA) <-> 3-Oxododecanoyl-CoA + CoA | cytosol | 2.3.1.16 | HMPREF1049_RS06930 | -
acetyl-CoA C-acyltransferase (dodecanoyl-CoA) (r) | Acetyl-CoA + Dodecanoyl-CoA (n-C12:0CoA) <-> 3-Oxotetradecanoyl-CoA + CoA | cytosol | 2.3.1.16 | HMPREF1049_RS06930 | -
acetyl-CoA C-acyltransferase (tetradecanoyl-CoA) (r) | Acetyl-CoA + Tetradecanoyl-CoA (n-C14:0CoA) <-> 3-oxopalmitoyl-CoA(4-) + CoA | cytosol | 2.3.1.16 | HMPREF1049_RS06930 | -
Acetyl Coenzyme A Carboxylase | Acetyl-CoA + ATP + Bicarbonate -> ADP + H+ + Malonyl-CoA + phosphate | cytosol | 6.4.1.2 | HMPREF1049_RS00765 | -
Malonyl Coenzyme A-Acp Transacylase | acyl carrier protein + Malonyl-CoA <-> CoA + Malonyl-[acyl-carrier protein] | cytosol | 2.3.1.85 | HMPREF1049_RS05890 | -
Acetyl Coenzyme A Acp Transacylase | acyl carrier protein + Acetyl-CoA <-> Acetyl-ACP + CoA | cytosol | 2.3.1.38 | HMPREF1049_RS05880 and HMPREF1049_RS05895 | -